Cholesterol metabolism in Prevotella stercorea DSM 18206
Subsystem of AGORA 1.03 Prevotella stercorea DSM 18206, a genome-scale metabolic model of Prevotella stercorea DSM 18206. It holds 4 reactions and 3 genes.

- Dimethylallyl diphosphate + Isopentenyl diphosphate → Geranyl diphosphate + Diphosphate in the cytosol. Dimethylallyltranstransferase (EC 2.5.1.1), encoded by (g.23116.CDS.727 or g.23116.CDS.367) and (g.23116.CDS.727 or g.23116.CDS.367) and unknown gene and (g.23116.CDS.727 or g.23116.CDS.367).
- Geranyl diphosphate + Isopentenyl diphosphate → Farnesyl diphosphate + Diphosphate in the cytosol. Geranyltranstransferase (EC 2.5.1.10), encoded by (g.23116.CDS.727 or g.23116.CDS.367) and (g.23116.CDS.727 or g.23116.CDS.367) and unknown gene and (g.23116.CDS.727 or g.23116.CDS.367).
- Farnesyl diphosphate + Isopentenyl diphosphate → 2-trans,6-trans,10-trans-geranylgeranyl diphosphate(3-) + Diphosphate in the cytosol. Farnesyltranstransferase (EC 2.5.1.29), encoded by g.23116.CDS.727 or g.23116.CDS.367.
- Farnesyl diphosphate + Isopentenyl diphosphate → Diphosphate + trans,trans,cis-Geranylgeranyl diphosphate in the cytosol. Farnesyltranstransferase (Trans, Trans, Cis-Geranylgeranyl Diphosphate-Generating) (EC 2.5.1.-), encoded by g.23116.CDS.1568.